One subsystem of L_lactis_310 (DriesClose/Validation-PaRMMoSaHN), a genome-scale metabolic model of an organism or community that the file does not name: 8 reactions and 3 genes.

1. D-glucose-6-phosphate aldose-ketose-isomerase, EC 5.3.1.9
   D-glucose-6-phosphate ⇌ D-fructose-6-phosphate  (cytosol)
   Genes: MAHDIM_12300

2. beta-D-Glucose 6-phosphate ketol-isomerase, EC 5.3.1.9
   beta-D-Glucose 6-phosphate ⇌ D-fructose-6-phosphate  (cytosol)
   Genes: MAHDIM_12300

3. D-glucose-6-phosphate:NADP+ 1-oxidoreductase, EC 1.1.1.49
   NADP + D-glucose-6-phosphate ⇌ H+ + NADPH + 6-phospho-D-glucono-1-5-lactone  (cytosol)
   Genes: MAHDIM_12595

4. 6-Phospho-D-glucono-1,5-lactone lactonohydrolase, EC 3.1.1.31
   H2O + 6-phospho-D-glucono-1-5-lactone → H+ + 6-Phospho-D-gluconate  (cytosol)
   Genes: MAHDIM_12245

5. beta-D-Glucose-6-phosphate:NADP+ 1-oxoreductase, EC 1.1.1.49
   NADP + beta-D-Glucose 6-phosphate ⇌ H+ + NADPH + 6-phospho-D-glucono-1-5-lactone  (cytosol)
   Genes: MAHDIM_12595

6. D-glucose-6-phosphate:NADP+ 1-oxidoreductase, EC 1.1.1.49
   NADP + 6-O-phosphonato-alpha-D-glucopyranose ⇌ H+ + NADPH + 6-phospho-D-glucono-1-5-lactone  (cytosol)
   Genes: MAHDIM_12595

7. alpha-D-Glucose 6-phosphate ketol-isomerase, EC 5.3.1.9
   D-glucose-6-phosphate ⇌ beta-D-Glucose 6-phosphate  (cytosol)
   Genes: MAHDIM_12300

8. alpha-D-Glucose 6-phosphate ketol-isomerase, EC 5.3.1.9
   6-O-phosphonato-alpha-D-glucopyranose ⇌ 6-O-phosphonato-beta-D-fructofuranose  (cytosol)
   Genes: MAHDIM_12300

Subsystem: formaldehyde oxidation I